One subsystem of Lahtvee2016 - Automatically generated model for S. cerevisiae - osmo600_1 (BioModels MODEL1511100015), a genome-scale metabolic model of Saccharomyces cerevisiae: 16 reactions.

1. Glucokinase GLK1, EC 2.7.1.2
   ATP + alpha-D-glucose -> ADP + alpha-D-glucose 6-phosphate  (cytosol)

2. Glucose-6-phosphate isomerase, EC 5.3.1.9
   alpha-D-glucose 6-phosphate <-> beta-D-fructofuranose 6-phosphate  (cytosol)

3. Phosphofructokinase 1, EC 2.7.1.11
   ATP + beta-D-fructofuranose 6-phosphate -> ADP + beta-D-fructofuranose 1,6-bisphosphate  (cytosol)

4. Fructose-bisphosphate aldolase, EC 4.1.2.13
   beta-D-fructofuranose 1,6-bisphosphate <-> D-glyceraldehyde 3-phosphate + glycerone phosphate  (cytosol)

5. Glyceraldehyde-3-phosphate dehydrogenase 1, EC 1.2.1.12
   NAD(+) + D-glyceraldehyde 3-phosphate + phosphate <-> NADH + 3-phospho-D-glyceroyl phosphate  (cytosol)

6. Phosphoglycerate kinase, EC 2.7.2.3
   ADP + 3-phospho-D-glyceroyl phosphate <-> ATP + 3-phospho-D-glycerate  (cytosol)

7. Phosphoglycerate mutase 1, EC 5.4.2.1
   3-phospho-D-glycerate <-> 2-phospho-D-glycerate  (cytosol)

8. Enolase 1, EC 4.2.1.11
   2-phospho-D-glycerate <-> phosphoenolpyruvate + H2O  (cytosol)

9. Pyruvate kinase 1, EC 2.7.1.40
   ADP + phosphoenolpyruvate <-> ATP + pyruvate  (cytosol)

10. Triosephosphate isomerase, EC 5.3.1.1
   glycerone phosphate <-> D-glyceraldehyde 3-phosphate  (cytosol)

11. Glucose-6-phosphate isomerase, EC 5.3.1.9
   beta-D-glucose 6-phosphate <-> beta-D-fructofuranose 6-phosphate  (cytosol)

12. Glucose-6-phosphate isomerase, EC 5.3.1.9
   alpha-D-glucose 6-phosphate <-> beta-D-glucose 6-phosphate  (cytosol)

13. Glucokinase GLK1, EC 2.7.1.2
   ATP + alpha-D-mannose -> ADP + D-mannose 6-phosphate  (cytosol)

14. Hexokinase-1, EC 2.7.1.1
   ATP + D-fructose -> ADP + beta-D-fructofuranose 6-phosphate  (cytosol)

15. Pyruvate dehydrogenase E1 component subunit alpha, mitochondrial, EC 1.2.4.1
   pyruvate + lipoamide -> S-acetyldihydrolipoamide + CO2  (mitochondria)

16. Dihydrolipoyllysine-residue acetyltransferase component of pyruvate dehydrogenase complex, mitochondrial, EC 2.3.1.12
   S-acetyldihydrolipoamide + CoA -> acetyl-CoA + dihydrolipoamide  (mitochondria)

Subsystem: Glycolysis / Gluconeogenesis